One subsystem of iPN730_A (itsamit/Lachancea-kluyveri), a genome-scale metabolic model of an organism or community that the file does not name: 29 reactions and 30 genes.
The model file names no subsystems; reactions are grouped by the subsystem or pathway that their identifiers have in BiGG, VMH, KEGG or MetaCyc, so a group may be only a fragment of its pathway.

1. Glutaminyl tRNA synthetase, EC 6.1.1.18
   tRNAGln + L_Glutamine + ATP => Gln_tRNAGln + PPi + AMP  (cytosol)
   Genes: G_PCCGCIGL_03621 [PCCGCIGL_03621]

2. Seryl tRNA synthetase, EC 6.1.1.11
   tRNASer + ATP + L_Serine => PPi + AMP + L Seryl tRNASer  (cytosol)
   Genes: G_PCCGCIGL_05874 [PCCGCIGL_05874] or G_PCCGCIGL_02765 [PCCGCIGL_02765]

3. Prolyl tRNA synthetase, EC 6.1.1.15
   tRNAPro + L_Proline + ATP => L Prolyl tRNAPro + PPi + AMP  (cytosol)
   Genes: G_PCCGCIGL_05157 [PCCGCIGL_05157] or G_PCCGCIGL_03116 [PCCGCIGL_03116]

4. Glycyl tRNA synthetase, EC 6.1.1.14
   tRNAGly + Glycine + ATP => Glycyl_tRNAGly + PPi + AMP  (cytosol)
   Genes: G_PCCGCIGL_01264 [PCCGCIGL_01264]

5. Valyl tRNA synthetase, EC 6.1.1.9
   tRNAVal + L_Valine + ATP => L Valyl tRNAVal + PPi + AMP  (cytosol)
   Genes: G_PCCGCIGL_04817 [PCCGCIGL_04817]

6. Isoleucyl tRNA synthetase, EC 6.1.1.5
   tRNAIle + ATP + L_Isoleucine => L Isoleucyl tRNAIle + PPi + AMP  (cytosol)
   Genes: G_PCCGCIGL_05201 [PCCGCIGL_05201]

7. leucyl tRNA synthetase mitochondrial, EC 6.1.1.4
   tRNALeu + L_Leucine + ATP => L Leucyl tRNA + PPi + AMP  (mitochondria)
   Genes: G_PCCGCIGL_06909 [PCCGCIGL_06909]

8. isoleucyl tRNA synthetase mitochondrial, EC 6.1.1.5
   tRNAIle + ATP + L_Isoleucine => L Isoleucyl tRNAIle + PPi + AMP  (mitochondria)
   Genes: G_PCCGCIGL_07402 [PCCGCIGL_07402]

9. Phenylalanyl tRNA synthetase, EC 6.1.1.20
   tRNAPhe + L_Phenylalanine + ATP => L Phenylalanyl tRNAPhe + PPi + AMP  (cytosol)
   Genes: G_PCCGCIGL_00846 [PCCGCIGL_00846] or G_PCCGCIGL_00796 [PCCGCIGL_00796]

10. Leucyl tRNA synthetase, EC 6.1.1.4
   tRNALeu + L_Leucine + ATP => L Leucyl tRNA + PPi + AMP  (cytosol)
   Genes: G_PCCGCIGL_07079 [PCCGCIGL_07079]

11. Alanyl tRNA synthetase, EC 6.1.1.7
   L_Alanine + tRNAAla + ATP => L Alanyl tRNA + PPi + AMP  (cytosol)
   Genes: G_PCCGCIGL_01389 [PCCGCIGL_01389]

12. valyl tRNA synthetase mitochondrial, EC 6.1.1.9
   tRNAVal + L_Valine + ATP => L Valyl tRNAVal + PPi + AMP  (mitochondria)
   Genes: G_PCCGCIGL_04817 [PCCGCIGL_04817]

13. Tryptophanyl tRNA synthetase mitochondrial, EC 6.1.1.2
   L_Tryptophan + ATP + tRNATrp => L Tryptophanyl tRNATrp + PPi + AMP  (mitochondria)
   Genes: G_PCCGCIGL_05591 [PCCGCIGL_05591]

14. Tryptophanyl tRNA synthetase, EC 6.1.1.2
   L_Tryptophan + ATP + tRNATrp => L Tryptophanyl tRNATrp + PPi + AMP  (cytosol)
   Genes: G_PCCGCIGL_02232 [PCCGCIGL_02232]

15. phenylalanyl tRNA synthetase mitochondrial, EC 6.1.1.20
   tRNAPhe + L_Phenylalanine + ATP => L Phenylalanyl tRNAPhe + PPi + AMP  (mitochondria)
   Genes: G_PCCGCIGL_01182 [PCCGCIGL_01182]

16. histidyl tRNA synthetase mitochondrial, EC 6.1.1.21
   tRNAHis + L_Histidine + ATP => L Histidyl tRNAHis + PPi + AMP  (mitochondria)
   Genes: G_PCCGCIGL_05274 [PCCGCIGL_05274]

17. Histidyl tRNA synthetase, EC 6.1.1.21
   tRNAHis + L_Histidine + ATP => L Histidyl tRNAHis + PPi + AMP  (cytosol)
   Genes: G_PCCGCIGL_05274 [PCCGCIGL_05274]

18. Arginyl tRNA synthetase, EC 6.1.1.19
   L_Arginine + ATP + tRNAArg => L Arginyl tRNA + PPi + AMP  (cytosol)
   Genes: G_PCCGCIGL_05950 [PCCGCIGL_05950]

19. Aspartyl tRNA synthetase, EC 6.1.1.12, 6.1.1.23
   tRNAAsp + L_Aspartate + ATP => PPi + AMP + L Aspartyl tRNAAsp  (cytosol)
   Genes: G_PCCGCIGL_08140 [PCCGCIGL_08140]

20. methionyl tRNA synthetase mitochondrial, EC 6.1.1.10
   tRNAMet + L_Methionine + ATP => L Methionyl tRNA + PPi + AMP  (mitochondria)
   Genes: G_PCCGCIGL_06306 [PCCGCIGL_06306]

21. Methionyl tRNA synthetase, EC 6.1.1.10
   tRNAMet + L_Methionine + ATP => L Methionyl tRNA + PPi + AMP  (cytosol)
   Genes: G_PCCGCIGL_06812 [PCCGCIGL_06812]

22. Cysteinyl tRNA synthetase, EC 6.1.1.16
   L_Cysteine + tRNACys + ATP => PPi + AMP + L Cysteinyl tRNACys  (cytosol)
   Genes: G_PCCGCIGL_01802 [PCCGCIGL_01802]

23. tyrosyl tRNA synthetase mitochondrial, EC 6.1.1.1
   L_Tyrosine + tRNATyr + ATP => L Tyrosyl tRNATyr + PPi + AMP  (mitochondria)
   Genes: G_PCCGCIGL_07254 [PCCGCIGL_07254]

24. threonyl tRNA synthetase mitochondrial, EC 6.1.1.3
   tRNAThr + L_Threonine + ATP => L Threonyl tRNAThr + PPi + AMP  (mitochondria)
   Genes: G_PCCGCIGL_06510 [PCCGCIGL_06510]

25. Asparaginyl tRNA synthetase, EC 6.1.1.22
   L_Asparagine + tRNAAsn + ATP => Asn_tRNAAsn + PPi + AMP  (cytosol)
   Genes: G_PCCGCIGL_03114 [PCCGCIGL_03114]

26. Threonyl tRNA synthetase, EC 6.1.1.3
   L_Threonine + tRNAThr + ATP => L Threonyl tRNAThr + PPi + AMP  (cytosol)
   Genes: G_PCCGCIGL_05029 [PCCGCIGL_05029]

27. Aspartyl tRNA synthetase mitochondrial, EC 6.1.1.12, 6.1.1.23
   tRNAAsp + ATP + L_Aspartate => PPi + AMP + L Aspartyl tRNAAsp  (mitochondria)
   Genes: G_PCCGCIGL_07238 [PCCGCIGL_07238]

28. tyrosyl tRNA synthetase, EC 6.1.1.1
   L_Tyrosine + tRNATyr + ATP => L Tyrosyl tRNATyr + PPi + AMP  (cytosol)
   Genes: G_PCCGCIGL_06275 [PCCGCIGL_06275]

29. asparaginyl tRNA synthetase miotchondrial, EC 6.1.1.22
   L_Asparagine + tRNAAsn + ATP => Asn_tRNAAsn + PPi + AMP  (mitochondria)
   Genes: G_PCCGCIGL_03193 [PCCGCIGL_03193]

Subsystem: Aminoacyl-tRNA biosynthesis